One subsystem of 2572075.3 (emmamglass/PATHGENN), a genome-scale metabolic model of Campylobacter jejuni: 8 reactions and 9 genes.
The model file names no subsystems; reactions are grouped by the subsystem or pathway that their identifiers have in BiGG, VMH, KEGG or MetaCyc, so a group may be only a fragment of its pathway.
Identifiers like cje:Cj0321 are KEGG genes, often of other species, which seem to stand in for this genome's matching genes.

1. 1-Deoxy-D-Xylulose-5-Phosphate Synthase, EC 2.2.1.7
   Pyruvate + H+ + Glyceraldehyde3-phosphate → 1-deoxy-D-xylulose5-phosphate + CO2  (cytosol)
   Genes: cje:Cj0321

2. Hydroxymethylpyrimidine Kinase (Phosphorylating), EC 2.7.1.49
   Toxopyrimidine + ATP ⇌ ADP + H+ + 4-Amino-5-phosphomethyl-2-methylpyrimidine  (cytosol)
   Genes: cji:CJSA_1024

3. Hydroxymethylpyrimidine Phosphokinase, EC 2.7.4.7
   4-Amino-5-phosphomethyl-2-methylpyrimidine + ATP ⇌ 4-Amino-2-methyl-5-diphosphomethylpyrimidine + ADP  (cytosol)
   Genes: cji:CJSA_1024

4. Tmp-Ppase, EC 2.5.1.3
   4-Methyl-5--2-phosphoethyl-thiazole + H+ + 4-Amino-2-methyl-5-diphosphomethylpyrimidine ⇌ PPi + Thiamine phosphate  (cytosol)
   Genes: cji:CJSA_1023 or cjq:UC78_1000

5. ATP:thiamin-phosphate phosphotransferase, EC 2.7.4.16
   Thiamine phosphate + ATP → TPP + ADP  (cytosol)
   Genes: cjs:CJS3_1539 or fin:KQS_13370

6. Thiamin Diphosphate Phosphohydrolase, EC 3.6.1.15
   H2O + TPP ⇌ Phosphate + H+ + Thiamine phosphate  (cytosol)
   Genes: psuu:Psuf_007680

7. Rxnqt-4191.D, EC 3.1.3.-, 3.1.3.100, 3.1.3.2
   H2O + Thiamine phosphate → Phosphate + H+ + Thiamin  (cytosol)
   Genes: llm:llmg_1854 or psuu:Psuf_007680

8. Thiamin Hydrolase, EC 3.5.99.2
   4-Methyl-5--2-hydroxyethyl-thiazole + Toxopyrimidine → Thiamin + H2O  (cytosol)
   Genes: cjs:CJS3_0429

Genes: cjs:CJS3_1539, fin:KQS_13370, cje:Cj0321, cji:CJSA_1024, cji:CJSA_1023, cjq:UC78_1000, cjs:CJS3_0429, llm:llmg_1854, psuu:Psuf_007680

Subsystem: Thiamine metabolism